A KEGG organism pathway
Organism: Desulfurococcus amylolyticus DSM 16532 (Prokaryotes > Archaea > Thermoproteota > Desulfurococcus)
Derived from the reference map by orthology, which does not show that the pathway is active here.

Reactions
Enzyme N6-(dihydrolipoyl)lysine <=> Enzyme N6-(lipoyl)lysine. Enzyme N6-(dihydrolipoyl)lysine + NAD+ <=> Enzyme N6-(lipoyl)lysine + NADH + H+ (R07618, EC 1.8.1.4). Catalysed by dihydrolipoyl dehydrogenase: Desfe_0667.
2-Oxoglutarate <=> Succinyl-CoA. 2 Reduced ferredoxin + Succinyl-CoA + CO2 + 2 H+ <=> 2 Oxidized ferredoxin + 2-Oxoglutarate + CoA (R01197, EC 1.2.7.11, 1.2.7.3). Catalysed by 2-oxoglutarate/2-oxoacid ferredoxin oxidoreductase subunit alpha: Desfe_0475, Desfe_0499; 2-oxoglutarate/2-oxoacid ferredoxin oxidoreductase subunit beta: Desfe_0474, Desfe_0498; 2-oxoglutarate ferredoxin oxidoreductase subunit delta: Desfe_0500; 2-oxoglutarate ferredoxin oxidoreductase subunit gamma: Desfe_0497.
Succinyl-CoA <=> Succinate. ATP + Succinate + CoA <=> ADP + Orthophosphate + Succinyl-CoA (R00405, EC 6.2.1.5). Catalysed by succinyl-CoA synthetase alpha subunit: Desfe_1155; succinyl-CoA synthetase beta subunit: Desfe_1156.
Pyruvate <=> Acetyl-CoA. 2 Reduced ferredoxin + Acetyl-CoA + CO2 + 2 H+ <=> 2 Oxidized ferredoxin + Pyruvate + CoA (R01196, EC 1.2.7.1, 1.2.7.11). Catalysed by pyruvate ferredoxin oxidoreductase alpha subunit: Desfe_0503, Desfe_1298; pyruvate ferredoxin oxidoreductase beta subunit: Desfe_0502, Desfe_1299; pyruvate ferredoxin oxidoreductase delta subunit: Desfe_0504, Desfe_1297; pyruvate ferredoxin oxidoreductase gamma subunit: Desfe_0505, Desfe_1296; 2-oxoglutarate/2-oxoacid ferredoxin oxidoreductase subunit alpha: Desfe_0475, Desfe_0499; 2-oxoglutarate/2-oxoacid ferredoxin oxidoreductase subunit beta: Desfe_0474, Desfe_0498.
Oxaloacetate => Phosphoenolpyruvate. GTP + Oxaloacetate <=> GDP + Phosphoenolpyruvate + CO2 (R00431, EC 4.1.1.32). Catalysed by phosphoenolpyruvate carboxykinase (GTP): Desfe_0003.
Oxaloacetate => Phosphoenolpyruvate. ITP + Oxaloacetate <=> IDP + Phosphoenolpyruvate + CO2 (R00726, EC 4.1.1.32). Catalysed by phosphoenolpyruvate carboxykinase (GTP): Desfe_0003.
Pyruvate => Oxaloacetate. ATP + Pyruvate + HCO3- <=> ADP + Orthophosphate + Oxaloacetate (R00344, EC 6.4.1.1). Catalysed by pyruvate carboxylase subunit A: Desfe_0880; pyruvate carboxylase subunit B: Desfe_0591.

Compounds on the reference map, across all species
Pyruvate; Acetyl-CoA; 2-Oxoglutarate; Oxaloacetate; Succinate; Thiamin diphosphate; Phosphoenolpyruvate; Succinyl-CoA; Fumarate; (S)-Malate; Citrate; Isocitrate; cis-Aconitate; 2-(alpha-Hydroxyethyl)thiamine diphosphate; Oxalosuccinate; 3-Carboxy-1-hydroxypropyl-ThPP; Enzyme N6-(lipoyl)lysine; Enzyme N6-(dihydrolipoyl)lysine; [Dihydrolipoyllysine-residue succinyltransferase] S-succinyldihydrolipoyllysine; [Dihydrolipoyllysine-residue acetyltransferase] S-acetyldihydrolipoyllysine

This pathway is Citrate cycle (TCA cycle) - Desulfurococcus amylolyticus DSM 16532.
KEGG pathway dfd00020
Class: Metabolism > Carbohydrate metabolism

The citrate cycle (TCA cycle, Krebs cycle) is an important aerobic pathway for the final steps of the oxidation of carbohydrates and fatty acids. The cycle starts with acetyl-CoA, the activated form of acetate, derived from glycolysis and pyruvate oxidation for carbohydrates and from beta oxidation of fatty acids. The two-carbon acetyl group in acetyl-CoA is transferred to the four-carbon compound of oxaloacetate to form the six-carbon compound of citrate. In a series of reactions two carbons in citrate are oxidized to CO2 and the reaction pathway supplies NADH for use in the oxidative phosphorylation and other metabolic processes. The pathway also supplies important precursor metabolites including 2-oxoglutarate. At the end of the cycle the remaining four-carbon part is transformed back to oxaloacetate. According to the genome sequence data, many organisms seem to lack genes for the full cycle, but contain genes for specific segments.

Modules complete in this genome
Gluconeogenesis, oxaloacetate => fructose-6P (M00003)
Pyruvate oxidation, pyruvate => acetyl-CoA (M00307)

Related pathways
Glycolysis / Gluconeogenesis; Fatty acid biosynthesis; Fatty acid degradation; Oxidative phosphorylation; Arginine biosynthesis; Alanine, aspartate and glutamate metabolism; Valine, leucine and isoleucine degradation; Tyrosine metabolism; Glyoxylate and dicarboxylate metabolism
